One subsystem of 431947.7 (emmamglass/PATHGENN), a genome-scale metabolic model of Porphyromonas gingivalis ATCC 33277: 5 reactions and 6 genes.
The model file names no subsystems; reactions are grouped by the subsystem or pathway that their identifiers have in BiGG, VMH, KEGG or MetaCyc, so a group may be only a fragment of its pathway.
Identifiers like tsi:TSIB_0147 are KEGG genes, often of other species, which seem to stand in for this genome's matching genes.

1. Propanoate:CoA ligase (ADP-forming), EC 6.2.1.13
   Propionate + ATP + CoA <=> ADP + Phosphate + Propionyl-CoA  (cytosol)
   Genes: tsi:TSIB_0147

2. PTAALT-RXN, EC 2.3.1.-, 2.3.1.222, 2.3.1.8
   Propionyl-CoA + Phosphate <=> Propionyl phosphate + CoA  (cytosol)
   Genes: pgn:PGN_1179

3. ATP:propanoate phosphotransferase, EC 2.7.2.1, 2.7.2.15
   ATP + Propionate <=> ADP + Propionyl phosphate  (cytosol)
   Genes: pgn:PGN_1178

4. Acetoacetyl-CoA:acetate CoA-transferase, EC 2.8.3.-, 2.8.3.8
   Acetate + Acetoacetyl-CoA <=> Acetyl-CoA + Acetoacetate  (cytosol)
   Genes: pgn:PGN_1171 or pgi:PG_1066

5. R02528, EC 1.1.1.-
   NADPH + H+ + 2-Oxopropanal <=> Acetol + NADP  (cytosol)
   Genes: pgn:PGN_1252

Genes: pgn:PGN_1179, tsi:TSIB_0147, pgn:PGN_1171, pgi:PG_1066, pgn:PGN_1178, pgn:PGN_1252

Subsystem: Propanoate metabolism